# Cardiolipin Biosynthesis CL(18:4(6Z,9Z,12Z,15Z)/16:0/18:1(9Z)/22:5(4Z,7Z,10Z,13Z,16Z)) (SMP0219113)

Organism: Homo sapiens
Category: Metabolite Pathway / Metabolic

## Description
Cardiolipin (CL) is an important component of the inner mitochondrial membrane where it constitutes about 20% of the total lipid composition. It is essential for the optimal function of numerous enzymes that are involved in mitochondrial energy metabolism (Wikipedia). Cardiolipin biosynthesis occurs mainly in the mitochondria, but there also exists an alternative synthesis route for CDP-diacylglycerol that takes place in the endoplasmic reticulum. This second route may supplement this pathway. All membrane-localized enzymes are coloured dark green in the image. First, dihydroxyacetone phosphate (or glycerone phosphate) from glycolysis is used by the cytosolic enzyme glycerol-3-phosphate dehydrogenase [NAD(+)] to synthesize sn-glycerol 3-phosphate. Second, the mitochondrial outer membrane enzyme glycerol-3-phosphate acyltransferase esterifies an acyl-group to the sn-1 position of sn-glycerol 3-phosphate to form 1-acyl-sn-glycerol 3-phosphate (lysophosphatidic acid or LPA). Third, the enzyme 1-acyl-sn-glycerol-3-phosphate acyltransferase converts LPA into phosphatidic acid (PA or 1,2-diacyl-sn-glycerol 3-phosphate) by esterifying an acyl-group to the sn-2 position of the glycerol backbone. PA is then transferred to the inner mitochondrial membrane to continue cardiolipin synthesis. Fourth, magnesium-dependent phosphatidate cytidylyltransferase catalyzes the conversion of PA into CDP-diacylglycerol. Fifth, CDP-diacylglycerol--glycerol-3-phosphate 3-phosphatidyltransferase synthesizes phosphatidylglycerophosphate (PGP). Sixth, phosphatidylglycerophosphatase and protein-tyrosine phosphatase dephosphorylates PGP to form phosphatidylglycerol (PG). Last, cardiolipin synthase catalyzes the synthesis of cardiolipin by transferring a phosphatidyl group from a second CDP-diacylglycerol to PG. It requires a divalent metal cation cofactor.

## Proteins
Glycerol-3-phosphate dehydrogenase [NAD(+)], cytoplasmic (GPD1, P21695); 1-Acyl-sn-glycerol-3-phosphate acyltransferase epsilon (AGPAT5, Q9NUQ2); Phosphatidate cytidylyltransferase 2 (CDS2, O95674); CDP-diacylglycerol--glycerol-3-phosphate 3-phosphatidyltransferase, mitochondrial (PGS1, Q32NB8); Phosphatidylglycerophosphatase and protein-tyrosine phosphatase 1 (PTPMT1, Q8WUK0); Cardiolipin synthase (CRLS1, Q9UJA2); Glycerol-3-phosphate acyltransferase

## Genes in the diagram
GPAM

## Metabolites
CDP-DG(18:1(9Z)/22:5(4Z,7Z,10Z,13Z,16Z)); Coenzyme A; Cytidine monophosphate; Cytidine triphosphate; Dihydroxyacetone phosphate; Glycerol 3-phosphate; Hydrogen Ion; LysoPA(18:4(6Z,9Z,12Z,15Z)/0:0); NAD; NADH; PA(18:4(6Z,9Z,12Z,15Z)/16:0); PG(16:0/16:0); Phosphate; Pyrophosphate; Stearidonoyl-CoA; Water

## Reactions among these elements
1. Dihydroxyacetone phosphate + NADH => Glycerol 3-phosphate + NAD; catalyst: Glycerol-3-phosphate dehydrogenase [NAD(+)], cytoplasmic (GPD1)
2. Stearidonoyl-CoA + Glycerol 3-phosphate => Coenzyme A + LysoPA(18:4(6Z,9Z,12Z,15Z)/0:0); catalyst: Glycerol-3-phosphate acyltransferase (GPAM)

## References
PMID 16678169, PMID 21173190, PMID 22409430, PMID 18238778, PMID 24549054, PMID 7772607, PMID 14702039, PMID 17974005